Lysine degradation - Nostoc sp. UHCC 0702
KEGG pathway nosu00310
Organism: Nostoc sp. UHCC 0702 (Prokaryotes > Bacteria > Cyanobacteriota > Nostoc)
The steps and any description are KEGG's general ones. This genome's genes are matched to them by orthology.
Only part of this genome's gene assignments is listed here.
Class: Metabolism > Amino acid metabolism

## Reactions
* 5-Oxopentanoate <=> Glutarate. 5-Oxopentanoate + NAD+ + H2O <=> Glutarate + NADH + H+ (R02401, EC 1.2.1.20). Catalysed by succinate-semialdehyde dehydrogenase / glutarate-semialdehyde dehydrogenase: JYQ62_09015.
* (S)-2-Hydroxyglutarate => 2-Oxoglutarate. (S)-2-Hydroxyglutarate + Quinone <=> 2-Oxoglutarate + Hydroquinone (R12217, EC 1.1.5.13). Catalysed by (S)-2-hydroxyglutarate dehydrogenase: lhgO (JYQ62_26885).
* Enzyme N6-(dihydrolipoyl)lysine => Enzyme N6-(lipoyl)lysine. Enzyme N6-(dihydrolipoyl)lysine + NAD+ <=> Enzyme N6-(lipoyl)lysine + NADH + H+ (R07618, EC 1.8.1.4). Catalysed by dihydrolipoyl dehydrogenase: lpdA (JYQ62_32275).
